KB18 (AGStecher/OMM12-Resource): adenine and adenosine salvage I
Organism: Acutalibacter muris
11 reactions and 2 genes.

- Phosphate + Adenosine ⇌ Ribose 1-phosphate + Adenine in the cytosol. Adenosine:phosphate alpha-D-ribosyltransferase (EC 2.4.2.1), encoded by QQR30628_1. KEGG R01561; MetaNetX MNXR103343.
- Phosphate + Deoxyadenosine ⇌ Adenine + deoxyribose-1-phosphate in the cytosol. Deoxyadenosine:orthophosphate ribosyltransferase (EC 2.4.2.1), encoded by QQR30628_1. KEGG R02557; MetaNetX MNXR103344.
- Phosphate + Deoxyguanosine ⇌ deoxyribose-1-phosphate + Guanine in the cytosol. Deoxyguanosine:orthophosphate ribosyltransferase (EC 2.4.2.2, 2.4.2.4), encoded by QQR28816_1 or QQR30628_1. KEGG R01969; MetaNetX MNXR103346.
- Phosphate + Guanosine ⇌ Ribose 1-phosphate + Guanine in the cytosol. guanosine:phosphate alpha-D-ribosyltransferase (EC 2.4.2.1), encoded by QQR30628_1. KEGG R02147; MetaNetX MNXR103345.
- Phosphate + Inosine ⇌ Ribose 1-phosphate + HYXN in the cytosol. inosine:phosphate alpha-D-ribosyltransferase (EC 2.4.2.1), encoded by QQR30628_1. KEGG R01863; MetaNetX MNXR103347.
- Phosphate + Deoxyinosine ⇌ deoxyribose-1-phosphate + HYXN in the cytosol. Deoxyinosine:orthophosphate ribosyltransferase (EC 2.4.2.2, 2.4.2.4), encoded by QQR28816_1 or QQR30628_1. KEGG R02748; MetaNetX MNXR103348.
- Phosphate + Deoxyuridine ⇌ Uracil + deoxyribose-1-phosphate in the cytosol. deoxyuridine:orthophosphate 2-deoxy-D-ribosyltransferase (EC 2.4.2.2, 2.4.2.4), encoded by QQR28816_1 or QQR30628_1. KEGG R02484; MetaNetX MNXR97818.
- Phosphate + Nebularine ⇌ Ribose 1-phosphate + Purine in the cytosol. purine-nucleoside:phosphate ribosyltransferase (EC 2.4.2.1), encoded by QQR30628_1. KEGG R08368; MetaNetX MNXR103350.
- Phosphate + N-Ribosylnicotinamide → H+ + Ribose 1-phosphate + Nicotinamide in the cytosol. N-Ribosylnicotinamide:orthophosphate ribosyltransferase (EC 2.4.2.1), encoded by QQR30628_1. KEGG R02294; MetaNetX MNXR103048.
- Phosphate + Nicotinate D-ribonucleoside → H+ + Ribose 1-phosphate + Niacin in the cytosol. Nicotinate D-ribonucleoside:orthophosphate ribosyltransferase (EC 2.4.2.1), encoded by QQR30628_1. KEGG R02295; MetaNetX MNXR102011.
- Phosphate + Xanthosine → Ribose 1-phosphate + XAN in the cytosol. Xanthosine:orthophosphate ribosyltransferase (EC 2.4.2.1), encoded by QQR30628_1. KEGG R02297; MetaNetX MNXR103349.